PR_BF_Cellulose (itsamit/BovineGut): Alanine, aspartate and glutamate metabolism
Organism: an organism or community that the file does not name
31 reactions and 46 genes.
The model file names no subsystems; reactions are grouped by the subsystem or pathway that their identifiers have in BiGG, VMH, KEGG or MetaCyc, so a group may be only a fragment of its pathway.

1. N-Acetyl-L-aspartate amidohydrolase, EC 3.5.1.15
   N-Acetyl-L-aspartate + H2O <=> Acetate + L-Aspartate  (c0bf)
   Genes: fig|6666666.1032887.peg.434

2. L-Aspartic acid:oxygen oxidoreductase (deaminating), EC 1.4.3.16, 1.4.3.2
   O2 + H2O + L-Aspartate => H2O2 + NH3 + Oxaloacetate  (c0bf)
   Genes: fig|6666666.1032887.peg.3538

3. L-Aspartate:2-oxoglutarate aminotransferase, EC 2.6.1.1
   2-Oxoglutarate + L-Aspartate <=> L-Glutamate + Oxaloacetate  (c0bf)
   Genes: fig|6666666.1032887.peg.4031 or fig|6666666.1032887.peg.812

4. L-Glutamate:ammonia ligase (ADP-forming), EC 6.3.1.2
   ATP + NH3 + L-Glutamate => ADP + Phosphate + L-Glutamine + H+  (c0bf)
   Genes: fig|6666666.1032887.peg.3919 or fig|6666666.1032887.peg.4129 or fig|6666666.1032887.peg.3149

5. L-aspartate:L-glutamine amido-ligase (AMP-forming), EC 6.3.5.4
   L-Glutamine + H2O + ATP + L-Aspartate => L-Asparagine + PPi + AMP + L-Glutamate + 2 H+  (c0bf)
   Genes: fig|6666666.1032887.peg.1358 or fig|6666666.1032887.peg.3916 or fig|6666666.1032887.peg.1357 or fig|6666666.1032887.peg.1625

6. L-Glutamate:NADP+ oxidoreductase (deaminating), EC 1.4.1.3, 1.4.1.4
   H2O + NADP + L-Glutamate <=> NADPH + NH3 + 2-Oxoglutarate + H+  (c0bf)
   Genes: fig|6666666.1032887.peg.618

7. L-Glutamate:NADP+ oxidoreductase (transaminating), EC 1.4.1.13
   NADP + 2 L-Glutamate <=> NADPH + 2-Oxoglutarate + L-Glutamine + H+  (c0bf)
   Genes: (fig|6666666.1032887.peg.3917) and (fig|6666666.1032887.peg.801 or fig|6666666.1032887.peg.3918)

8. L-Alanine:2-oxoglutarate aminotransferase, EC 2.6.1.2
   2-Oxoglutarate + L-Alanine <=> Pyruvate + L-Glutamate  (c0bf)

9. L glutamate 1 carboxy lyase 4 aminobutanoate forming, EC 4.1.1.15
   L-Glutamate + H+ => CO2 + GABA  (c0bf)
   Genes: fig|6666666.1032887.peg.772 or fig|6666666.1032887.peg.2964

10. L-glutamine:D-fructose-6-phosphate isomerase (deaminating), EC 2.6.1.16
   L-Glutamine + D-fructose-6-phosphate <=> L-Glutamate + D-Glucosamine phosphate  (c0bf)

11. L-Glutamine amidohydrolase, EC 3.5.1.2, 3.5.1.38, 6.3.5.4
   H2O + L-Glutamine => NH3 + L-Glutamate  (c0bf)
   Genes: fig|6666666.1032887.peg.792

12. L-Aspartate:ammonia ligase (AMP-forming), EC 6.3.1.1, 6.3.5.4
   ATP + NH3 + L-Aspartate => PPi + AMP + 2 H+ + L-Asparagine  (c0bf)
   Genes: fig|6666666.1032887.peg.2715

13. L-Citrulline:L-aspartate ligase (AMP-forming), EC 6.3.4.5
   ATP + L-Aspartate + Citrulline <=> PPi + AMP + 2 H+ + L-Argininosuccinate  (c0bf)
   Genes: fig|6666666.1032887.peg.2480

14. 2 Nomega L argininosuccinate arginine lyase fumarate forming, EC 4.3.2.1
   L-Argininosuccinate <=> L-Arginine + Fumarate  (c0bf)
   Genes: fig|6666666.1032887.peg.19

15. L-Aspartate ammonia-lyase, EC 3.5.1.38, 4.3.1.1
   L-Aspartate <=> NH3 + Fumarate  (c0bf)
   Genes: fig|6666666.1032887.peg.2763

16. Carbon dioxide ammonia ligase ADP forming carbamate phosphorylating, EC 6.3.4.16, 6.3.4.16-
   H2O + 2 ATP + CO2 + NH3 => Carbamoylphosphate + 2 ADP + Phosphate + 3 H+  (c0bf)
   Genes: fig|6666666.1032887.peg.1678 Closed in the default model.

17. Carbon dioxide ammonia ligase ADP forming carbamate phosphorylating, EC 6.3.4.16, 6.3.4.16-
   H2O + 2 ATP + CO2 + NH3 <=> 2 ADP + Phosphate + 3 H+ + Carbamoylphosphate  (c0pr)
   Genes: fig|6666666.670881.peg.2076

18. L-Alanine:NAD+ oxidoreductase (deaminating), EC 1.4.1.1
   H2O + NAD + L-Alanine <=> NADH + NH3 + Pyruvate + H+  (c0pr)
   Genes: fig|6666666.670881.peg.2179

19. S 1 pyrroline 5 carboxylate NAD plus oxidoreductase, EC 1.5.1.12
   2 H2O + 1-Pyrroline-5-carboxylate + NAD => L-Glutamate + NADH + H+  (c0pr)
   Genes: unknown gene

20. L glutamine D fructose 6 phosphate isomerase deaminating, EC 2.6.1.16
   L-Glutamine + D-fructose-6-phosphate <=> D-Glucosamine phosphate + L-Glutamate  (c0pr)
   Genes: fig|6666666.670881.peg.1369

21. L-Glutamate:ammonia ligase (ADP-forming), EC 6.3.1.2
   ATP + NH3 + L-Glutamate => ADP + Phosphate + L-Glutamine + H+  (c0pr)
   Genes: fig|6666666.670881.peg.1490 or fig|6666666.670881.peg.2058 or fig|6666666.670881.peg.2183

22. L-aspartate:L-glutamine amido-ligase (AMP-forming), EC 6.3.5.4
   L-Glutamine + H2O + ATP + L-Aspartate => L-Asparagine + PPi + AMP + L-Glutamate + 2 H+  (c0pr)
   Genes: fig|6666666.670881.peg.2082

23. L-Glutamate:NADP+ oxidoreductase (deaminating), EC 1.4.1.3, 1.4.1.4
   H2O + NADP + L-Glutamate <=> NADPH + NH3 + 2-Oxoglutarate + H+  (c0pr)
   Genes: fig|6666666.670881.peg.1283 or fig|6666666.670881.peg.2196

24. L-Aspartate:2-oxoglutarate aminotransferase, EC 2.6.1.1
   2-Oxoglutarate + L-Aspartate <=> L-Glutamate + Oxaloacetate  (c0pr)
   Genes: fig|6666666.670881.peg.2014 or fig|6666666.670881.peg.1078 or fig|6666666.670881.peg.1239

25. L-Glutamate:NADP+ oxidoreductase (transaminating), EC 1.4.1.13
   NADP + 2 L-Glutamate <=> NADPH + 2-Oxoglutarate + L-Glutamine + H+  (c0pr)
   Genes: fig|6666666.670881.peg.2060 and (fig|6666666.670881.peg.2615 or fig|6666666.670881.peg.301 or fig|6666666.670881.peg.2061)

26. L-Glutamine amidohydrolase, EC 3.5.1.2, 3.5.1.38, 6.3.5.4
   H2O + L-Glutamine => NH3 + L-Glutamate  (c0pr)
   Genes: fig|6666666.670881.peg.672 or fig|6666666.670881.peg.843

27. L-Asparagine amidohydrolase, EC 3.5.1.1, 3.5.1.38
   H2O + L-Asparagine => NH3 + L-Aspartate  (c0pr)
   Genes: fig|6666666.670881.peg.1434

28. L-Aspartic acid:oxygen oxidoreductase (deaminating), EC 1.4.3.16, 1.4.3.2
   O2 + H2O + L-Aspartate => H2O2 + NH3 + Oxaloacetate  (c0pr)
   Genes: fig|6666666.670881.peg.2099

29. L-Aspartate:ammonia ligase (AMP-forming), EC 6.3.1.1, 6.3.5.4
   ATP + NH3 + L-Aspartate => PPi + AMP + 2 H+ + L-Asparagine  (c0pr)
   Genes: fig|6666666.670881.peg.1801

30. L-Citrulline:L-aspartate ligase (AMP-forming), EC 6.3.4.5
   Citrulline + ATP + L-Aspartate <=> PPi + AMP + 2 H+ + L-Argininosuccinate  (c0pr)
   Genes: fig|6666666.670881.peg.2306

31. 2 Nomega L argininosuccinate arginine lyase fumarate forming, EC 4.3.2.1
   L-Argininosuccinate <=> L-Arginine + Fumarate  (c0pr)
   Genes: fig|6666666.670881.peg.2503

Genes: fig|6666666.1032887.peg.3538, fig|6666666.1032887.peg.1358, fig|6666666.1032887.peg.3916, fig|6666666.1032887.peg.1357, fig|6666666.1032887.peg.1625, fig|6666666.1032887.peg.19, fig|6666666.1032887.peg.434, fig|6666666.1032887.peg.2715, fig|6666666.1032887.peg.3919, fig|6666666.1032887.peg.4129, fig|6666666.1032887.peg.3149, fig|6666666.1032887.peg.1678, fig|6666666.1032887.peg.792, fig|6666666.1032887.peg.618, fig|6666666.1032887.peg.4031, fig|6666666.1032887.peg.812, fig|6666666.1032887.peg.772, fig|6666666.1032887.peg.2964, fig|6666666.1032887.peg.2480, fig|6666666.1032887.peg.3917, fig|6666666.1032887.peg.801, fig|6666666.1032887.peg.3918, fig|6666666.1032887.peg.2763, fig|6666666.670881.peg.2099, fig|6666666.670881.peg.2082, fig|6666666.670881.peg.2503, fig|6666666.670881.peg.1801, fig|6666666.670881.peg.1369, fig|6666666.670881.peg.1490, fig|6666666.670881.peg.2058, fig|6666666.670881.peg.2183, fig|6666666.670881.peg.2076, fig|6666666.670881.peg.672, fig|6666666.670881.peg.843, fig|6666666.670881.peg.1283, fig|6666666.670881.peg.2196, fig|6666666.670881.peg.2179, fig|6666666.670881.peg.2014, fig|6666666.670881.peg.1078, fig|6666666.670881.peg.1239, fig|6666666.670881.peg.2306, fig|6666666.670881.peg.2060, fig|6666666.670881.peg.2615, fig|6666666.670881.peg.301, fig|6666666.670881.peg.2061, fig|6666666.670881.peg.1434